AGORA2 Helicobacter pylori HPAG1: Methane metabolism
Organism: Helicobacter pylori HPAG1
3 reactions and 2 genes.
Reactions are grouped by the subsystem they have in other AGORA2 strains.

reaction | equation | compartment | EC | gene rule | PMID
FALDGAT: alpha,beta-Dihydroxyethyl-TPP:formaldehyde glycolaldehydetransferase | alpha,beta-Dihydroxyethyl-ThDP + formaldehyde ⇌ glycerone + H+ + Thiamine diphosphate | cytoplasm | - | WP_041200046.1 | -
X5PGAT: D-Xylulose-5-phosphate:formaldehyde glycolaldehydetransferase | formaldehyde + D-xylulose 5-phosphate(2-) ⇌ glycerone + Glyceraldehyde 3-phosphate | cytoplasm | - | WP_041200046.1 | -
MTHMOR: 5,10-Methylenetetrahydromethanopterin: NADP+ Oxidoreductase | 5,10-Methylenetetrahydromethanopterin + NADP+ ⇌ 5,10-Methenyl-5,6,7,8-tetrahydromethanopterin + NADPH | cytoplasm | - | WP_001169375.1 | -

Genes: WP_041200046.1, WP_001169375.1